One subsystem of AGORA2 Salmonella enterica subsp enterica serovar Agona str 10 A 05, a genome-scale metabolic model of Salmonella enterica subsp enterica serovar Agona str 10 A 05, version 2.01: 8 reactions and 18 genes.

reaction | equation | compartment | EC | gene rule | PMID
Aminobutyraldehyde Dehydrogenase | 4-Aminobutanal + H2O + NAD+ => 4-Aminobutanoate + 2 H+ + NADH | cytosol | 1.2.1.-, 1.2.1.19, 1.2.1.3 | (SA10_RS09225 or WP_000183988.1 or WP_001097674.1 or WP_000153505.1 or WP_000985847.1 or WP_001075642.1) or SA10_RS16380 or (SA10_RS14605 or WP_000799940.1 or WP_001289141.1) | -
4-Aminobutyraldehyde:nad[c]+ oxidoreductase | 4-Aminobutanal + H2O + NADP+ <=> 4-Aminobutanoate + 2 H+ + NADPH | cytosol | 1.2.1.3 | SA10_RS09225 or WP_000183988.1 or WP_001097674.1 or WP_000153505.1 or WP_000985847.1 or WP_001075642.1 | -
Aspartate 1-Decarboxylase | L-aspartate + H+ => beta-alanine + CO2 | cytosol | 4.1.1.11, 4.1.1.15 | 1265679.3.4006.peg | -
beta-Alanyl-N(pai)-methyl-L-histidine hydrolase | Anserine + H2O <=> 3-Methylhistidine + beta-alanine | cytosol | - | WP_000444529.1 | -
N-(D-1-carboxyethyl)-beta-alanine:NAD+ oxidoreductase(beta-alanine-forming) | beta-Alanopine + H2O + NAD+ <=> beta-alanine + H+ + NADH + Pyruvate | cytosol | - | WP_000624379.1 or SA10_RS11355 | -
N-Acetyl-beta-alanine amidohydrolase | H2O + N-Acetyl-beta-alanine <=> Acetate + beta-alanine | cytosol | - | SA10_RS18740 or WP_000271186.1 | -
beta-Alanyl-CoA cmmonia-lyase | beta-Alanyl-CoA <=> H+ + Ammonium + acryloyl-CoA(4-) | cytosol | - | WP_001230059.1 or SA10_RS23460 | -
Beta-Aminopropion Aldehyde:NAD+ Oxidoreductase | beta-Aminopropion aldehyde + H2O + NAD+ => beta-alanine + 2 H+ + NADH | cytosol | - | WP_000183988.1 or SA10_RS09225 or WP_000153505.1 or WP_001075642.1 or WP_000985847.1 or WP_001097674.1 | -

Genes: SA10_RS09225, WP_000183988.1, WP_001097674.1, WP_000153505.1, WP_000985847.1, WP_001075642.1, SA10_RS16380, SA10_RS14605, WP_000799940.1, WP_001289141.1, 1265679.3.4006.peg, WP_001230059.1, SA10_RS23460, WP_000444529.1, WP_000624379.1, SA10_RS11355, SA10_RS18740, WP_000271186.1

Subsystem: Beta-alanine metabolism